Pathway: Oxidative phosphorylation - Mycobacterium tuberculosis CDC1551
KEGG pathway mtc00190
Organism: Mycobacterium tuberculosis CDC1551 (Prokaryotes > Bacteria > Actinomycetota > Mycobacterium)
Derived from the reference map by orthology, which does not show that the pathway is active here.
Class: Metabolism > Energy metabolism

Reactions:
Succinate + Quinone => Fumarate + Hydroquinone. Quinone + Succinate <=> Hydroquinone + Fumarate (R02164, EC 1.3.5.1). Catalysed by succinate dehydrogenase flavoprotein subunit: MT0262, sdhA (MT3419); succinate dehydrogenase iron-sulfur subunit: MT0261, sdhB (MT3420); succinate dehydrogenase cytochrome b subunit: sdhC (MT3417); succinate dehydrogenase membrane anchor subunit: sdhD (MT3418); succinate dehydrogenase flavoprotein subunit: frdA (MT1603); succinate dehydrogenase iron-sulfur subunit: frdB (MT1604); succinate dehydrogenase subunit C: frdC (MT1605); succinate dehydrogenase subunit D: frdD (MT1606).
Ubiquinone + NADH + H+ => Ubiquinol + NAD+. Ubiquinone + NADH + H+ + 4 H+ <=> Ubiquinol + NAD+ + 4 H+ (R11945, EC 7.1.1.2). Catalysed by NADH-quinone oxidoreductase subunit A: nuoA (MT3233); NADH-quinone oxidoreductase subunit B: nuoB (MT3234); NADH-quinone oxidoreductase subunit C: nuoC (MT3235); NADH-quinone oxidoreductase subunit D: nuoD (MT3236); NADH-quinone oxidoreductase subunit E: nuoE (MT3237); NADH-quinone oxidoreductase subunit F: nuoF (MT3238); NADH-quinone oxidoreductase subunit G: nuoG (MT3239); NADH-quinone oxidoreductase subunit H: nuoH (MT3240); NADH-quinone oxidoreductase subunit I: nuoI (MT3241); NADH-quinone oxidoreductase subunit J: nuoJ (MT3242); NADH-quinone oxidoreductase subunit K: nuoK (MT3243); NADH-quinone oxidoreductase subunit L: nuoL (MT3244); NADH-quinone oxidoreductase subunit M: nuoM (MT3245); NADH-quinone oxidoreductase subunit N: nuoN (MT3246).

Other genes on the map:
ndh-1 (MT0403): NADH dehydrogenase [K03885; EC 1.6.5.9]
MT1860: oxidoreductase, pyridine nucleotide-disulphide family [K03885; EC 1.6.5.9]
ndh-2 (MT1902): NADH dehydrogenase [K03885; EC 1.6.5.9]
MT2251: iron-sulfur protein, putative [K03890; EC 7.1.1.8]
MT2252: cytochrome b, putative [K03891; EC 7.1.1.8]
MT2250: cytochrome c family protein [K03889; EC 7.1.1.8]
MT1498: cytochrome c oxidase folding protein, putative [K02257; EC 2.5.1.141]
MT2255: conserved hypothetical transmembrane protein [K27109; EC 7.1.1.9]
ctaE (MT2249): cytochrome c oxidase, subunit III [K02276; EC 7.1.1.9]
ctaD (MT3128): cytochrome c oxidase, subunit I [K02274; EC 7.1.1.9]
ctaC (MT2256): cytochrome c oxidase, subunit II [K02275; EC 7.1.1.9]
MT1503: conserved hypothetical protein [K02259; EC 1.17.99.9]
cydA (MT1659): cytochrome d ubiquinol oxidase, subunit I [K00425; EC 7.1.1.7]
cydB (MT1658): cytochrome d ubiquinol oxidase, subunit II [K00426; EC 7.1.1.7]
atpA (MT1348): ATP synthase F1, alpha subunit [K02111; EC 7.1.2.2, 7.2.2.1]
atpD (MT1350): ATP synthase F1, beta subunit [K02112; EC 7.1.2.2, 7.2.2.1]
atpG (MT1349): ATP synthase F1, gamma subunit [K02115]
atpH (MT1347): ATP synthase F1, delta subunit [K02109, K02113]
atpC (MT1351): ATP synthase F1, epsilon subunit [K02114]
atpB (MT1344): ATP synthase F0, A subunit [K02108]
atpF (MT1346): ATP synthase F0, B subunit [K02109]
atpE (MT1345): ATP synthase F0, C subunit [K02110]
ppa (MT3730): inorganic pyrophosphatase [K01507; EC 3.6.1.1]
ppk (MT3062): polyphosphate kinase [K00937; EC 2.7.4.1]
MT3329: RNA polymerase sigma factor, putative [K22468; EC 2.7.4.34]

Modules complete in this genome:
Fumarate reductase, prokaryotes (M00150)
NADH:quinone oxidoreductase, prokaryotes (M00144)
Succinate dehydrogenase, prokaryotes (M00149)
Cytochrome bc1 complex respiratory unit (M00151)
Cytochrome c oxidase, prokaryotes (M00155)
F-type ATPase, prokaryotes and chloroplasts (M00157)
